One subsystem of Lactobacillus plantarum strain Nizo2484 (Tjmoutinho/Lactobacillus), a genome-scale metabolic model of Lactiplantibacillus plantarum: 18 reactions and 19 genes.
The model file names no subsystems; reactions are grouped by the subsystem or pathway that their identifiers have in BiGG, VMH, KEGG or MetaCyc, so a group may be only a fragment of its pathway.

reaction | equation | compartment | EC | gene rule | PMID
acetyl-CoA:L-serine O-acetyltransferase | Acetyl-CoA + L-Serine => CoA + O-Acetyl-L-serine | cytosol | 2.3.1.30 | 1590_._203_._peg_._2365 | -
Methylthioadenosine methylthioribohydrolase | H2O + 5-Methylthioadenosine <=> Adenine + 5-Methylthio-D-ribose | cytosol | 3.2.2.16, 3.2.2.9 | 1590_._203_._peg_._3188 and 1590_._203_._peg_._3188 | -
S-Adenosyl-L-homocysteine homocysteinylribohydrolase | H2O + S-Adenosyl-homocysteine <=> Adenine + S-Ribosylhomocysteine | cytosol | 3.2.2.9 | 1590_._203_._peg_._3188 and 1590_._203_._peg_._3188 | -
L-Cysteine hydrogen-sulfide-lyase (deaminating; pyruvate-forming) | H2O + L-Cysteine => NH3 + Pyruvate + H+ + H2S | cytosol | 4.1.99.1, 4.4.1.1, 4.4.1.28 | 1590_._203_._peg_._2364 | -
O4-succinyl-L-homoserine:hydrogen sulfide S-(3-amino-3-carboxypropyl)transferase | H2S + O-Succinyl-L-homoserine => Succinate + Homocysteine | cytosol | 2.5.1.-, 2.5.1.48 | 1590_._203_._peg_._1841 | -
S-Adenosyl-L-methionine:L-homocysteine S-methyltransferase | S-Adenosyl-L-methionine + Homocysteine => S-Adenosyl-homocysteine + L-Methionine + H+ | cytosol | 2.1.1.10 | 1590_._203_._peg_._1168 | -
S-Adenosyl-L-homocysteine hydrolase | H2O + S-Adenosyl-homocysteine <=> Homocysteine + Adenosine | cytosol | 3.3.1.1 | 1590_._203_._peg_._416 | -
5-Methyltetrahydropteroyltri-L-glutamate:L-homocysteine S-methyltransferase | Homocysteine + 5-Methyltetrahydropteroyltri-L-glutamate <=> L-Methionine + Tetrahydropteroyltri-L-glutamate | cytosol | 2.1.1.14 | 1590_._203_._peg_._244 or 1590_._203_._peg_._667 | -
ATP:L-methionine S-adenosyltransferase | H2O + ATP + L-Methionine => Phosphate + PPi + S-Adenosyl-L-methionine + H+ | cytosol | 2.5.1.6 | 1590_._203_._peg_._1165 | -
2-keto-4-methylthiobutyrate transamination | L-Glutamate + 4-methylthio 2-oxobutyrate <=> 2-Oxoglutarate + L-Methionine | cytosol | 2.6.1.5, 2.6.1.57 | 1590_._203_._peg_._1092 | -
5-Methyltetrahydrofolate:L-homocysteine S-methyltransferase | Homocysteine + 5-Methyltetrahydrofolate => L-Methionine + Tetrahydrofolate | cytosol | 2.1.1.13 | - | -
O-acetyl-L-homoserine:hydrogen sulfide S-(3-amino-3-carboxypropyl)transferase | H2S + O-Acetyl-L-homoserine => Acetate + Homocysteine | cytosol | 2.5.1.49, 4.2.99.10 | 1590_._203_._peg_._1841 | -
O-Acetyl-L-homoserine succinate-lyase (adding cysteine) | L-Cysteine + O-Acetyl-L-homoserine <=> Acetate + H+ + Cystathionine | cytosol | 2.5.1.48 | 1590_._203_._peg_._3093 | -
Acetyl-CoA:L-homoserine O-acetyltransferase | Acetyl-CoA + L-Homoserine => CoA + O-Acetyl-L-homoserine | cytosol | 2.3.1.31 | 1590_._203_._peg_._3382 | -
O-acetyl-L-homoserine acetate-lyase (L-homocysteine forming) | H2S2O3 + O-Acetyl-L-homoserine + trdrd => Acetate + H+ + Sulfite + Homocysteine + trdox | cytosol | - | 1590_._203_._peg_._1841 | -
3-Mercaptolactate:NAD+ oxidoreductase | NAD + 3-Mercaptolactate <=> NADH + H+ + Mercaptopyruvate | cytosol | 1.1.1.27 | 1590_._203_._peg_._1102 or 1590_._203_._peg_._1741 or 1590_._203_._peg_._1742 or 1590_._203_._peg_._1860 or 1590_._203_._peg_._1929 or 1590_._203_._peg_._2662 | -
Succinyl-CoA:L-homoserine O-succinyltransferase | Succinyl-CoA + L-Homoserine => CoA + O-Succinyl-L-homoserine | cytosol | 2.3.1.46 | 1590_._203_._peg_._1840 | -
O-Succinyl-L-homoserine succinate-lyase (deaminating; 2-oxobutanoate-forming) | H2O + O-Succinyl-L-homoserine => NH3 + Succinate + H+ + 2-Oxobutyrate | cytosol | 2.5.1.48, 4.3.1.- | 1590_._203_._peg_._3093 | -

Genes: 1590_._203_._peg_._2365, 1590_._203_._peg_._3188, 1590_._203_._peg_._1168, 1590_._203_._peg_._1841, 1590_._203_._peg_._244, 1590_._203_._peg_._667, 1590_._203_._peg_._2364, 1590_._203_._peg_._1165, 1590_._203_._peg_._3093, 1590_._203_._peg_._3382, 1590_._203_._peg_._1102, 1590_._203_._peg_._1741, 1590_._203_._peg_._1742, 1590_._203_._peg_._1860, 1590_._203_._peg_._1929, 1590_._203_._peg_._2662, 1590_._203_._peg_._1092, 1590_._203_._peg_._416, 1590_._203_._peg_._1840

Subsystem: Cysteine and methionine metabolism